Undecylprodigiosin Biosynthesis in Streptomyces coelicolor A3(2)
Subsystem of sco_target_model_sco (kaist-sbml/gem), a genome-scale metabolic model of Streptomyces coelicolor A3(2). It holds 36 reactions and 78 genes.

reaction | equation | compartment | EC | gene rule | PMID
enoyl-[acyl-carrier-protein] reductase (NADH) (n-C8:0) | trans-Oct-2-enoyl-[acyl-carrier protein] + NADH + H+ => NAD+ + Octanoyl-ACP (n-C8:0ACP) | cytoplasm | - | SCO1814 | -
3-oxoacyl-[acyl-carrier-protein] synthase (n-C10:0) | Malonyl-[acyl-carrier protein] (specific to RED(redQ)) + H+ + Octanoyl-ACP (n-C8:0ACP) => CO2 + 3-Oxodecanoyl-[acyl-carrier protein] + acyl carrier protein (specific to RED(redQ)) | cytoplasm | - | SCO2390 or SCO5886 or SCO5088 or SCO5087 or SCO3248 or SCO5317 or SCO5318 or SCO1266 or SCO0548 | -
3-oxoacyl-[acyl-carrier-protein] reductase (n-C10:0) | 3-Oxodecanoyl-[acyl-carrier protein] + NADPH + H+ <=> (R)-3-Hydroxydecanoyl-[acyl-carrier protein] + NADP+ | cytoplasm | - | SCO0737 or SCO5086 or SCO1611 or SCO4501 or SCO1346 or SCO1335 or SCO1815 or SCO0111 or SCO1681 or SCO6282 or SCO0737 or SCO7810 or SCO5086 or SCO6249 or SCO0365 or SCO4501 or SCO1346 or SCO1335 or SCO0256 or SCO1815 or SCO4681 or SCO0330 or SCO4168 or SCO1681 or SCO1831 or SCO0111 or SCO6282 or SCO6264 or SCO7810 or SCO6249 or SCO1346 or SCO1335 or SCO4681 or SCO0330 or SCO7266 or SCO5237 | -
Malonyl-CoA-ACP transacylase (undecylprodigiosin ACP (redQ)) | Malonyl-CoA + acyl carrier protein (specific to RED(redQ)) <=> CoA + Malonyl-[acyl-carrier protein] (specific to RED(redQ)) | cytoplasm | - | SCO2387 and SCO5887 | -
3-oxoacyl-[acyl-carrier-protein] synthase (n-C8:0) | Hexanoyl-ACP (n-C6:0ACP) + H+ + Malonyl-[acyl-carrier protein] (specific to RED(redQ)) => CO2 + acyl carrier protein (specific to RED(redQ)) + 3-Oxooctanoyl-[acyl-carrier protein] | cytoplasm | - | SCO2390 or SCO5886 or SCO5088 or SCO5087 or SCO3248 or SCO5317 or SCO5318 or SCO1266 or SCO0548 | -
3-oxoacyl-[acyl-carrier-protein] reductase (n-C8:0) | H+ + NADPH + 3-Oxooctanoyl-[acyl-carrier protein] <=> (R)-3-Hydroxyoctanoyl-[acyl-carrier protein] + NADP+ | cytoplasm | - | SCO0737 or SCO5086 or SCO1611 or SCO4501 or SCO1346 or SCO1335 or SCO1815 or SCO0111 or SCO1681 or SCO6282 or SCO0737 or SCO7810 or SCO5086 or SCO6249 or SCO0365 or SCO4501 or SCO1346 or SCO1335 or SCO0256 or SCO1815 or SCO4681 or SCO0330 or SCO4168 or SCO1681 or SCO1831 or SCO0111 or SCO6282 or SCO6264 or SCO7810 or SCO6249 or SCO1346 or SCO1335 or SCO4681 or SCO0330 or SCO7266 or SCO5237 | -
3-oxoacyl-[acyl-carrier-protein] synthase (n-C12:0) | Malonyl-[acyl-carrier protein] (specific to RED(redQ)) + H+ + Decanoyl-ACP (n-C10:0ACP) => 3-Oxododecanoyl-[acyl-carrier protein] + CO2 + acyl carrier protein (specific to RED(redQ)) | cytoplasm | - | SCO2390 or SCO5886 or SCO5088 or SCO5087 or SCO3248 or SCO5317 or SCO5318 or SCO1266 or SCO0548 | -
3-oxoacyl-[acyl-carrier-protein] reductase (n-C12:0) | NADPH + 3-Oxododecanoyl-[acyl-carrier protein] + H+ <=> (R)-3-Hydroxydodecanoyl-[acyl-carrier protein] + NADP+ | cytoplasm | - | SCO0737 or SCO5086 or SCO1611 or SCO4501 or SCO1346 or SCO1335 or SCO1815 or SCO0111 or SCO1681 or SCO6282 or SCO0737 or SCO7810 or SCO5086 or SCO6249 or SCO0365 or SCO4501 or SCO1346 or SCO1335 or SCO0256 or SCO1815 or SCO4681 or SCO0330 or SCO4168 or SCO1681 or SCO1831 or SCO0111 or SCO6282 or SCO6264 or SCO7810 or SCO6249 or SCO1346 or SCO1335 or SCO4681 or SCO0330 or SCO7266 or SCO5237 | -
beta-ketoacyl-ACP synthase (2) (undecylprodigiosin ACP) | Malonyl-[acyl-carrier protein] (specific to RED(redQ)) + Acetyl-CoA + H+ => CoA + CO2 + Acetoacetyl-ACP (specific to RED(redQ)) | cytoplasm | - | SCO5887 and SCO2388 and SCO5888 and SCO3246 and SCO6564 and SCO1271 | -
3-oxoacyl-[acyl-carrier-protein] reductase (n-C4:0) | NADPH + H+ + Acetoacetyl-ACP (specific to RED(redQ)) <=> NADP+ + (3R)-3-Hydroxyacyl-[acyl-carrier protein] | cytoplasm | - | SCO0737 or SCO5086 or SCO1611 or SCO4501 or SCO1346 or SCO1335 or SCO1815 or SCO0111 or SCO1681 or SCO6282 or SCO0737 or SCO7810 or SCO5086 or SCO6249 or SCO0365 or SCO4501 or SCO1346 or SCO1335 or SCO0256 or SCO1815 or SCO4681 or SCO0330 or SCO4168 or SCO1681 or SCO1831 or SCO0111 or SCO6282 or SCO6264 or SCO7810 or SCO6249 or SCO1346 or SCO1335 or SCO4681 or SCO0330 or SCO7266 or SCO5237 | -
3-oxoacyl-[acyl-carrier-protein] synthase (n-C6:0) | Malonyl-[acyl-carrier protein] (specific to RED(redQ)) + H+ + Butyryl-ACP (n-C4:0ACP) => CO2 + acyl carrier protein (specific to RED(redQ)) + 3-Oxohexanoyl-[acyl-carrier protein] | cytoplasm | - | SCO2390 or SCO5886 or SCO5088 or SCO5087 or SCO3248 or SCO5317 or SCO5318 or SCO1266 or SCO0548 | -
3-oxoacyl-[acyl-carrier-protein] reductase (n-C6:0) | H+ + NADPH + 3-Oxohexanoyl-[acyl-carrier protein] <=> NADP+ + (R)-3-Hydroxyhexanoyl-[acyl-carrier protein] | cytoplasm | - | SCO0737 or SCO5086 or SCO1611 or SCO4501 or SCO1346 or SCO1335 or SCO1815 or SCO0111 or SCO1681 or SCO6282 or SCO0737 or SCO7810 or SCO5086 or SCO6249 or SCO0365 or SCO4501 or SCO1346 or SCO1335 or SCO0256 or SCO1815 or SCO4681 or SCO0330 or SCO4168 or SCO1681 or SCO1831 or SCO0111 or SCO6282 or SCO6264 or SCO7810 or SCO6249 or SCO1346 or SCO1335 or SCO4681 or SCO0330 or SCO7266 or SCO5237 | -
enoyl-[acyl-carrier-protein] reductase (NADPH) (n-C8:0) | H+ + trans-Oct-2-enoyl-[acyl-carrier protein] + NADPH => Octanoyl-ACP (n-C8:0ACP) + NADP+ | cytoplasm | - | SCO1814 | -
enoyl-[acyl-carrier-protein] reductase (NADH) (n-C10:0) | NADH + H+ + trans-Dec-2-enoyl-[acyl-carrier protein] => NAD+ + Decanoyl-ACP (n-C10:0ACP) | cytoplasm | - | SCO1814 | -
enoyl-[acyl-carrier-protein] reductase (NADPH) (n-C10:0) | trans-Dec-2-enoyl-[acyl-carrier protein] + NADPH + H+ => NADP+ + Decanoyl-ACP (n-C10:0ACP) | cytoplasm | - | SCO1814 | -
enoyl-[acyl-carrier-protein] reductase (NADH) (n-C12:0) | NADH + trans-Dodec-2-enoyl-[acyl-carrier protein] + H+ => NAD+ + Dodecanoyl-ACP (n-C12:0ACP) (redQ) | cytoplasm | - | SCO1814 | -
dodecanoyl-redQ thioesterase | H2O + Dodecanoyl-ACP (n-C12:0ACP) (redQ) => H+ + Dodecanoate (n-C12:0) + acyl carrier protein (specific to RED(redQ)) | cytoplasm | - | SCO6287 or SCO5894 | -
acyl-[acyl-carrier-protein] synthetase  (n-C12:0) | acyl carrier protein (specific to RED(redL)) + ATP + Dodecanoate (n-C12:0) => Diphosphate + AMP + Dodecanoyl-ACP (n-C12:0ACP) (redL) | cytoplasm | - | SCO6800 or SCO5892 or SCO5890 or SCO6827 or SCO5878 or SCO6275 or SCO6274 or SCO6273 or SCO0127 or SCO0126 | -
3-oxoacyl-[acyl-carrier-protein] synthase (n-C14:0) | Malonyl-CoA + Dodecanoyl-ACP (n-C12:0ACP) (redL) + H+ => CoA + CO2 + 3-Oxotetradecanoyl-[acyl-carrier protein] | cytoplasm | - | SCO6800 or SCO5892 or SCO5890 or SCO6827 or SCO5878 or SCO6275 or SCO6274 or SCO6273 or SCO0127 or SCO0126 | -
glycine acyltransferase/alpha-oxoamine synthase | Glycine + 3-Oxotetradecanoyl-[acyl-carrier protein] => H2O + acyl carrier protein (specific to RED(redL)) + CO2 + 2-undecyl-4-pyrrolinone | cytoplasm | - | SCO6800 or SCO5892 or SCO5890 or SCO6827 or SCO5878 or SCO6275 or SCO6274 or SCO6273 or SCO0127 or SCO0126 | -
dodecanoyl imtermediate transferase | Dodecanoyl-ACP (n-C12:0ACP) (redQ) + acyl carrier protein (specific to RED(redL)) => acyl carrier protein (specific to RED(redQ)) + Dodecanoyl-ACP (n-C12:0ACP) (redL) | cytoplasm | - | SCO6800 or SCO5892 or SCO5890 or SCO6827 or SCO5878 or SCO6275 or SCO6274 or SCO6273 or SCO0127 or SCO0126 | -
2-undecyl-4-pyrrolinone reductase/dehydratase | H+ + NADH + 2-undecyl-4-pyrrolinone => NAD+ + H2O + 2-undecylpyrrole | cytoplasm | - | SCO5893 | -
undecylprodigiosin synthase | 2-undecylpyrrole + H2O + 4-methoxy-2,2'-bipyrrole-5-carboxaldehyde + ATP => 2 H+ + undecylprodigiosin + 2 Phosphate + AMP | cytoplasm | - | SCO5896 | -
enoyl-[acyl-carrier-protein] reductase (NADPH) (n-C12:0) | trans-Dodec-2-enoyl-[acyl-carrier protein] + NADPH + H+ => Dodecanoyl-ACP (n-C12:0ACP) (redQ) + NADP+ | cytoplasm | - | SCO1814 | -
L-prolyladenylate synthase | H+ + ATP + L-Proline => L-prolyl-AMP + Diphosphate | cytoplasm | - | SCO5891 or SCO3230 or SCO3231 or SCO3232 or SCO6431 or SCO6432 or SCO0492 or SCO7683 or SCO7682 | -
L-prolyladenylate-PCP transaminoacylase | peptidyl carrier protein (redO) + L-prolyl-AMP => L-prolyl-[peptidyl carrier protein] (redO) + AMP + H+ | cytoplasm | - | SCO5889 | -
L-prolyl-RedO oxidase | L-prolyl-[peptidyl carrier protein] (redO) + 2 FAD => L-pyrrolyl-[peptidyl carrier protein] (redO) + 2 FADH2 + H+ | cytoplasm | - | SCO1701 or SCO6469 or SCO2774 or SCO2779 or SCO3051 or SCO4382 or SCO5879 or SCO6787 or SCO6791 or SCO0312 or SCO1209 or SCO1428 or SCO5693 or SCO5984 | -
pyrrole-2-carboxyl intermediate transferase | L-pyrrolyl-[peptidyl carrier protein] (redO) + redX-ketoacyl synthases domain => peptidyl carrier protein (redO) + L-pyrrolyl-redX-ketoacyl synthases domain | cytoplasm | - | SCO5892 or SCO6827 or SCO5878 or SCO6275 or SCO6274 or SCO6273 or SCO0127 or SCO0126 | -
beta-keto-beta-pyrrolyl-propanoyl-[acyl-carrier-protein] synthase | Malonyl-[acyl-carrier protein] (specific to RED(redN)) + H+ + L-pyrrolyl-redX-ketoacyl synthases domain => beta-keto-beta-pyrrolyl-propanoyl-[acyl-carrier-protein] (redN) + CO2 + redX-ketoacyl synthases domain | cytoplasm | - | SCO5892 and SCO6827 and SCO5878 and SCO6275 and SCO6274 and SCO6273 and SCO0127 and SCO0126 and SCO6800 and SCO5892 and SCO5890 and SCO1243 | -
L-serine acyltransferase/alpha-oxoamine synthase | beta-keto-beta-pyrrolyl-propanoyl-[acyl-carrier-protein] (redN) + L-Serine => H2O + acyl carrier protein (specific to RED(redN)) + CO2 + 4-hydroxy-2,2'-bipyrrole-5-methanol | cytoplasm | - | SCO6800 or SCO5892 or SCO5890 or SCO1243 | -
Malonyl-CoA-ACP transacylase (undecylprodigiosin ACP (redN)) | acyl carrier protein (specific to RED(redN)) + Malonyl-CoA <=> CoA + Malonyl-[acyl-carrier protein] (specific to RED(redN)) | cytoplasm | - | SCO2387 and SCO6800 and SCO5892 and SCO5890 and SCO1243 | -
4-hydroxy-2,2'-bipyrrole-5-methanol methyltransferase | 4-hydroxy-2,2'-bipyrrole-5-methanol + S-Adenosyl-L-methionine => 4-methoxy-2,2'-bipyrrole-5-methanol + H+ + S-Adenosyl-L-homocysteine | cytoplasm | - | SCO5895 | -
enoyl-[acyl-carrier-protein] reductase (NADH) (n-C4:0) | NADH + But-2-enoyl-[acyl-carrier protein] + H+ => NAD+ + Butyryl-ACP (n-C4:0ACP) | cytoplasm | - | SCO1814 | -
enoyl-[acyl-carrier-protein] reductase (NADPH) (n-C4:0) | H+ + But-2-enoyl-[acyl-carrier protein] + NADPH => NADP+ + Butyryl-ACP (n-C4:0ACP) | cytoplasm | - | SCO1814 | -
enoyl-[acyl-carrier-protein] reductase (NADH) (n-C6:0) | NADH + trans-Hex-2-enoyl-[acyl-carrier protein] + H+ => Hexanoyl-ACP (n-C6:0ACP) + NAD+ | cytoplasm | - | SCO1814 | -
enoyl-[acyl-carrier-protein] reductase (NADPH) (n-C6:0) | trans-Hex-2-enoyl-[acyl-carrier protein] + NADPH + H+ => NADP+ + Hexanoyl-ACP (n-C6:0ACP) | cytoplasm | - | SCO1814 | -

Genes: SCO2387, SCO5887, SCO2390, SCO5886, SCO5088, SCO5087, SCO3248, SCO5317, SCO5318, SCO1266, SCO0548, SCO0737, SCO5086, SCO1611, SCO4501, SCO1346, SCO1335, SCO1815, SCO0111, SCO1681, SCO6282, SCO7810, SCO6249, SCO0365, SCO0256, SCO4681, SCO0330, SCO4168, SCO1831, SCO6264, SCO7266, SCO5237, SCO1814, SCO2388, SCO5888, SCO3246, SCO6564, SCO1271, SCO6287, SCO5894, SCO6800, SCO5892, SCO5890, SCO6827, SCO5878, SCO6275, SCO6274, SCO6273, SCO0127, SCO0126, SCO5893, SCO5891, SCO3230, SCO3231, SCO3232, SCO6431, SCO6432, SCO0492, SCO7683, SCO7682, SCO5889, SCO1701, SCO6469, SCO2774, SCO2779, SCO3051, SCO4382, SCO5879, SCO6787, SCO6791, SCO0312, SCO1209, SCO1428, SCO5693, SCO5984, SCO1243, SCO5895, SCO5896